Carbon metabolism - Alteromonas mediterranea MED64
KEGG pathway amag01200
Organism: Alteromonas mediterranea MED64 (Prokaryotes > Bacteria > other Gammaproteobacteria > Alteromonas)
The steps and any description are KEGG's general ones. This genome's genes are matched to them by orthology.
Class: Pathway map

## Pentose phosphate pathway (Pentose phosphate cycle) (module M00004, complete in this genome)
Step 1: beta-D-Glucose 6-phosphate => D-Glucono-1,5-lactone 6-phosphate. beta-D-Glucose 6-phosphate + NADP+ <=> D-Glucono-1,5-lactone 6-phosphate + NADPH + H+ (R02736, EC 1.1.1.363, 1.1.1.49). Catalysed by glucose-6-phosphate 1-dehydrogenase: I533_11505, I533_11585, I533_19220. Alternatively: beta-D-Glucose 6-phosphate + NAD+ <=> D-Glucono-1,5-lactone 6-phosphate + NADH + H+ (R10907, EC 1.1.1.363). Catalysed by glucose-6-phosphate 1-dehydrogenase: I533_11505, I533_11585, I533_19220.
Step 2: D-Glucono-1,5-lactone 6-phosphate => 6-Phospho-D-gluconate. D-Glucono-1,5-lactone 6-phosphate + H2O <=> 6-Phospho-D-gluconate (R02035, EC 3.1.1.31). Catalysed by 6-phosphogluconolactonase: I533_11500, I533_11580, I533_19215.
Step 3: 6-Phospho-D-gluconate => D-Ribulose 5-phosphate. 6-Phospho-D-gluconate + NADP+ <=> D-Ribulose 5-phosphate + CO2 + NADPH + H+ (R01528, EC 1.1.1.44). Catalysed by 6-phosphogluconate dehydrogenase: I533_11455. Alternatively: 6-Phospho-D-gluconate + NAD+ <=> D-Ribulose 5-phosphate + CO2 + NADH + H+ (R10221, EC 1.1.1.343). Catalysed by 6-phosphogluconate dehydrogenase: I533_11455.
Step 4: D-Ribulose 5-phosphate <=> D-Xylulose 5-phosphate (R01529, EC 5.1.3.1). Catalysed by ribulose-phosphate 3-epimerase: I533_02190.
Step 5: From the product of step 3: D-Ribulose 5-phosphate <=> D-Ribose 5-phosphate. D-Ribose 5-phosphate <=> D-Ribulose 5-phosphate (R01056, EC 5.3.1.6). Catalysed by ribose 5-phosphate isomerase A: I533_14050.
Step 6: D-Ribose 5-phosphate + D-Xylulose 5-phosphate <=> Sedoheptulose 7-phosphate + D-Glyceraldehyde 3-phosphate. Sedoheptulose 7-phosphate + D-Glyceraldehyde 3-phosphate <=> D-Ribose 5-phosphate + D-Xylulose 5-phosphate (R01641, EC 2.2.1.1). Catalysed by transketolase: I533_03900.
Step 7: Sedoheptulose 7-phosphate + D-Glyceraldehyde 3-phosphate <=> D-Erythrose 4-phosphate + D-Fructose 6-phosphate (R08575, EC 2.2.1.2). Catalysed by transaldolase: I533_14510.
Step 8: D-Erythrose 4-phosphate + D-Xylulose 5-phosphate <=> D-Fructose 6-phosphate + D-Glyceraldehyde 3-phosphate. D-Fructose 6-phosphate + D-Glyceraldehyde 3-phosphate <=> D-Erythrose 4-phosphate + D-Xylulose 5-phosphate (R01067, EC 2.2.1.1). Catalysed by transketolase: I533_03900.
Step 9: D-Fructose 6-phosphate <=> alpha-D-Glucose 6-phosphate. alpha-D-Glucose 6-phosphate <=> D-Fructose 6-phosphate (R13199, EC 5.3.1.9). Catalysed by glucose-6-phosphate isomerase: pgi (I533_14515).
Step 10: alpha-D-Glucose 6-phosphate <=> beta-D-Glucose 6-phosphate (R02739, EC 5.3.1.9). Catalysed by glucose-6-phosphate isomerase: pgi.

## Glycolysis (Embden-Meyerhof pathway), glucose => pyruvate (module M00001, complete in this genome)
Step 1: alpha-D-Glucose => alpha-D-Glucose 6-phosphate. ATP + alpha-D-Glucose <=> ADP + alpha-D-Glucose 6-phosphate (R01786, EC 2.7.1.2). Catalysed by glucokinase: I533_11490, I533_11570, I533_19205.
Step 2: alpha-D-Glucose 6-phosphate <=> D-Fructose 6-phosphate. Reaction R13199 (pgi), as in step 9 of module M00004.
Step 3: D-Fructose 6-phosphate => D-Fructose 1,6-bisphosphate. ATP + D-Fructose 6-phosphate <=> ADP + D-Fructose 1,6-bisphosphate (R00756, EC 2.7.1.11). Catalysed by 6-phosphofructokinase 1: I533_09685.
Step 4: D-Fructose 1,6-bisphosphate <=> Glycerone phosphate + D-Glyceraldehyde 3-phosphate (R01068, EC 4.1.2.13). Catalysed by fructose-bisphosphate aldolase, class I: I533_03915.
Step 5: Glycerone phosphate <=> D-Glyceraldehyde 3-phosphate. D-Glyceraldehyde 3-phosphate <=> Glycerone phosphate (R01015, EC 5.3.1.1). Catalysed by triosephosphate isomerase (TIM): I533_09100, I533_15315.
Step 6: D-Glyceraldehyde 3-phosphate <=> 3-Phospho-D-glyceroyl phosphate. D-Glyceraldehyde 3-phosphate + Orthophosphate + NAD+ <=> 3-Phospho-D-glyceroyl phosphate + NADH + H+ (R01061, EC 1.2.1.12). Catalysed by glyceraldehyde 3-phosphate dehydrogenase (phosphorylating): I533_11440, I533_11475.
Step 7: 3-Phospho-D-glyceroyl phosphate <=> 3-Phospho-D-glycerate. ATP + 3-Phospho-D-glycerate <=> ADP + 3-Phospho-D-glyceroyl phosphate (R01512, EC 2.7.2.3). Catalysed by phosphoglycerate kinase: pgk (I533_03910).
Step 8: 3-Phospho-D-glycerate <=> 2-Phospho-D-glycerate. 2-Phospho-D-glycerate <=> 3-Phospho-D-glycerate (R01518, EC 5.4.2.11). Catalysed by 2,3-bisphosphoglycerate-dependent phosphoglycerate mutase: I533_01905.
Step 9: 2-Phospho-D-glycerate <=> Phosphoenolpyruvate. 2-Phospho-D-glycerate <=> Phosphoenolpyruvate + H2O (R00658, EC 4.2.1.11). Catalysed by enolase 1/2/3: I533_04305.
Step 10: Phosphoenolpyruvate => Pyruvate. ATP + Pyruvate <=> ADP + Phosphoenolpyruvate (R00200, EC 2.7.1.40). Catalysed by pyruvate kinase: I533_11515, I533_11595, I533_19230.

## Citrate cycle (TCA cycle, Krebs cycle) (module M00009, complete in this genome)
Step 1: Acetyl-CoA + Oxaloacetate <=> Citrate. Citrate + CoA <=> Acetyl-CoA + H2O + Oxaloacetate (R00351, EC 2.3.3.1, 2.3.3.5). Catalysed by citrate synthase: I533_09440; 2-methylcitrate synthase: I533_14745.
Step 2: Citrate => Isocitrate. Citrate <=> cis-Aconitate + H2O (R01325, EC 4.2.1.3). Catalysed by aconitate hydratase: I533_01915; aconitate hydratase 2 / 2-methylisocitrate dehydratase: I533_03485. Then: Isocitrate <=> cis-Aconitate + H2O (R01900, EC 4.2.1.3). Catalysed by aconitate hydratase: I533_01915; aconitate hydratase 2 / 2-methylisocitrate dehydratase: I533_03485. Alternatively: Citrate <=> Isocitrate (R01324, EC 4.2.1.3). Catalysed by aconitate hydratase: I533_01915; aconitate hydratase 2 / 2-methylisocitrate dehydratase: I533_03485.
Step 3: Isocitrate => 2-Oxoglutarate. Isocitrate + NADP+ <=> Oxalosuccinate + NADPH + H+ (R01899, EC 1.1.1.42). Catalysed by isocitrate dehydrogenase: I533_08900. Then: Oxalosuccinate <=> 2-Oxoglutarate + CO2 (R00268, EC 1.1.1.42). Catalysed by isocitrate dehydrogenase: I533_08900. Alternatively: Isocitrate + NADP+ <=> 2-Oxoglutarate + CO2 + NADPH + H+ (R00267, EC 1.1.1.42). Catalysed by isocitrate dehydrogenase: I533_08900. Alternatively: Isocitrate + NAD+ <=> 2-Oxoglutarate + CO2 + NADH + H+ (R00709, EC 1.1.1.41). Catalysed by isocitrate dehydrogenase (NAD+): I533_04470.
Step 4: 2-Oxoglutarate + Enzyme N6-(lipoyl)lysine => [Dihydrolipoyllysine-residue succinyltransferase] S-succinyldihydrolipoyllysine. 2-Oxoglutarate + Thiamin diphosphate <=> 3-Carboxy-1-hydroxypropyl-ThPP + CO2 (R00621, EC 1.2.4.2). Catalysed by 2-oxoglutarate dehydrogenase E1 component: sucA (I533_09465). Then: 3-Carboxy-1-hydroxypropyl-ThPP + Enzyme N6-(lipoyl)lysine <=> [Dihydrolipoyllysine-residue succinyltransferase] S-succinyldihydrolipoyllysine + Thiamin diphosphate (R03316, EC 1.2.4.2). Catalysed by 2-oxoglutarate dehydrogenase E1 component: sucA. Alternatively: 2-Oxoglutarate + Enzyme N6-(lipoyl)lysine <=> [Dihydrolipoyllysine-residue succinyltransferase] S-succinyldihydrolipoyllysine + CO2 (R01700, EC 1.2.4.2). Catalysed by 2-oxoglutarate dehydrogenase E1 component: sucA.
Step 5: [Dihydrolipoyllysine-residue succinyltransferase] S-succinyldihydrolipoyllysine => Succinyl-CoA + Enzyme N6-(dihydrolipoyl)lysine. Succinyl-CoA + Enzyme N6-(dihydrolipoyl)lysine <=> CoA + [Dihydrolipoyllysine-residue succinyltransferase] S-succinyldihydrolipoyllysine (R02570, EC 2.3.1.61). Catalysed by 2-oxoglutarate dehydrogenase E2 component (dihydrolipoamide succinyltransferase): I533_09470.
Step 6: Enzyme N6-(dihydrolipoyl)lysine => Enzyme N6-(lipoyl)lysine. Enzyme N6-(dihydrolipoyl)lysine + NAD+ <=> Enzyme N6-(lipoyl)lysine + NADH + H+ (R07618, EC 1.8.1.4). Catalysed by dihydrolipoyl dehydrogenase: I533_14105.
Step 7: Succinyl-CoA <=> Succinate. ATP + Succinate + CoA <=> ADP + Orthophosphate + Succinyl-CoA (R00405, EC 6.2.1.5). Catalysed by succinyl-CoA synthetase alpha subunit: I533_09480; succinyl-CoA synthetase beta subunit: I533_09475.
Step 8: Succinate <=> Fumarate. Quinone + Succinate <=> Hydroquinone + Fumarate (R02164, EC 1.3.5.1). Catalysed by succinate dehydrogenase flavoprotein subunit: sdhA (I533_09455); succinate dehydrogenase iron-sulfur subunit: I533_09460; succinate dehydrogenase cytochrome b subunit: I533_09445; succinate dehydrogenase membrane anchor subunit: I533_09450.
Step 9: Fumarate <=> (S)-Malate. (S)-Malate <=> Fumarate + H2O (R01082, EC 4.2.1.2). Catalysed by fumarate hydratase, class I: I533_09845; fumarate hydratase, class II: I533_14930.
Step 10: (S)-Malate <=> Oxaloacetate. (S)-Malate + NAD+ <=> Oxaloacetate + NADH + H+ (R00342, EC 1.1.1.37). Catalysed by malate dehydrogenase: I533_16280.

## Methylcitrate cycle (module M00982, complete in this genome)
Step 1: Oxaloacetate + Propanoyl-CoA <=> 2-Methylcitrate. 2-Methylcitrate + CoA <=> Propanoyl-CoA + Oxaloacetate + H2O (R00931, EC 2.3.3.5). Catalysed by 2-methylcitrate synthase: I533_14745.
Step 2: 2-Methylcitrate => 2-Methyl-trans-aconitate. 2-Methylcitrate <=> 2-Methyl-trans-aconitate + H2O (R11263, EC 4.2.1.117). Catalysed by 2-methylcitrate dehydratase (2-methyl-trans-aconitate forming): I533_14750.
Step 3: 2-Methyl-trans-aconitate <=> (Z)-But-2-ene-1,2,3-tricarboxylate (R11264, EC 5.3.3.-). Catalysed by 2-methylaconitate isomerase: I533_14755.
Step 4: (Z)-But-2-ene-1,2,3-tricarboxylate <=> (2S,3R)-3-Hydroxybutane-1,2,3-tricarboxylate. (2S,3R)-3-Hydroxybutane-1,2,3-tricarboxylate <=> (Z)-But-2-ene-1,2,3-tricarboxylate + H2O (R04425, EC 4.2.1.99). Catalysed by aconitate hydratase 2 / 2-methylisocitrate dehydratase: I533_03485; aconitate hydratase A / 2-methylisocitrate dehydratase: I533_01915.
Step 5: (2S,3R)-3-Hydroxybutane-1,2,3-tricarboxylate <=> Succinate. (2S,3R)-3-Hydroxybutane-1,2,3-tricarboxylate <=> Pyruvate + Succinate (R00409, EC 4.1.3.30). Catalysed by isocitrate/methylisocitrate lyase: I533_13165; methylisocitrate lyase: prpB (I533_14740).
Step 6: Succinate <=> Fumarate. Reaction R02164 (sdhA, I533_09460, I533_09445, I533_09450), as in step 8 of module M00009.
Step 7: Fumarate <=> (S)-Malate. Reaction R01082 (I533_09845, I533_14930), as in step 9 of module M00009.
Step 8: (S)-Malate <=> Oxaloacetate. Reaction R00342 (I533_16280), as in step 10 of module M00009.

## Glyoxylate cycle (module M00012, complete in this genome)
Step 1: Acetyl-CoA + Oxaloacetate <=> Citrate. Reaction R00351 (I533_09440, I533_14745), as in step 1 of module M00009.
Step 2: Citrate => cis-Aconitate. Reaction R01325 (I533_01915, I533_03485), as in step 2 of module M00009.
Step 3: cis-Aconitate => Isocitrate. Reaction R01900 (I533_01915, I533_03485), as in step 2 of module M00009.
Step 4: Isocitrate => Glyoxylate. Isocitrate <=> Succinate + Glyoxylate (R00479, EC 4.1.3.1). Catalysed by isocitrate/methylisocitrate lyase: I533_13165.
Step 5: Acetyl-CoA + Glyoxylate <=> (S)-Malate. (S)-Malate + CoA <=> Acetyl-CoA + H2O + Glyoxylate (R00472, EC 2.3.3.9). Catalysed by malate synthase: I533_13175.
Step 6: (S)-Malate <=> Oxaloacetate. Reaction R00342 (I533_16280), as in step 10 of module M00009.

## Entner-Doudoroff pathway, glucose-6P => glyceraldehyde-3P + pyruvate (module M00008, complete in this genome)
Step 1: beta-D-Glucose 6-phosphate => D-Glucono-1,5-lactone 6-phosphate. Reaction R02736 (I533_11505, I533_11585, I533_19220), as in step 1 of module M00004.
Step 2: D-Glucono-1,5-lactone 6-phosphate => 6-Phospho-D-gluconate. Reaction R02035 (I533_11500, I533_11580, I533_19215), as in step 2 of module M00004.
Step 3: 6-Phospho-D-gluconate => 2-Dehydro-3-deoxy-6-phospho-D-gluconate. 6-Phospho-D-gluconate <=> 2-Dehydro-3-deoxy-6-phospho-D-gluconate + H2O (R02036, EC 4.2.1.12). Catalysed by phosphogluconate dehydratase: I533_11495, I533_11575, I533_19210.
Step 4: 2-Dehydro-3-deoxy-6-phospho-D-gluconate <=> D-Glyceraldehyde 3-phosphate + Pyruvate (R05605, EC 4.1.2.14). Catalysed by 2-dehydro-3-deoxyphosphogluconate aldolase / (4S)-4-hydroxy-2-oxoglutarate aldolase: I533_11485, I533_15660.

## Glycine cleavage system (module M00621, complete in this genome)
Step 1: Glycine + Lipoylprotein <=> [Protein]-S8-aminomethyldihydrolipoyllysine + CO2 (R03425, EC 1.4.4.2). Catalysed by glycine cleavage system P protein (glycine dehydrogenase): I533_13955.
Step 2: [Protein]-S8-aminomethyldihydrolipoyllysine + Tetrahydrofolate <=> Dihydrolipoylprotein + 5,10-Methylenetetrahydrofolate + Ammonia (R04125, EC 2.1.2.10). Catalysed by glycine cleavage system T protein (aminomethyltransferase): gcvT (I533_13965).
Step 3: Dihydrolipoylprotein => Lipoylprotein. Dihydrolipoylprotein + NAD+ <=> Lipoylprotein + NADH + H+ (R03815, EC 1.8.1.4). Catalysed by dihydrolipoyl dehydrogenase: I533_14105.
Step 4: From the substrate of step 2: Glycine + Tetrahydrofolate => Ammonia + 5,10-Methylenetetrahydrofolate. Glycine + Tetrahydrofolate + NAD+ <=> 5,10-Methylenetetrahydrofolate + Ammonia + CO2 + NADH + H+ (R01221, EC 1.4.1.27). Catalysed by glycine cleavage system P protein (glycine dehydrogenase): I533_13955; dihydrolipoyl dehydrogenase: I533_14105; glycine cleavage system T protein (aminomethyltransferase): gcvT; glycine cleavage system H protein: I533_13960.

## Serine biosynthesis, glycerate-3P => serine (module M00020, complete in this genome)
Step 1: 3-Phospho-D-glycerate => 3-Phosphonooxypyruvate. 3-Phospho-D-glycerate + NAD+ <=> 3-Phosphonooxypyruvate + NADH + H+ (R01513, EC 1.1.1.95). Catalysed by D-3-phosphoglycerate dehydrogenase / 2-oxoglutarate reductase: I533_14055.
Step 2: 3-Phosphonooxypyruvate => O-Phospho-L-serine. O-Phospho-L-serine + 2-Oxoglutarate <=> 3-Phosphonooxypyruvate + L-Glutamate (R04173, EC 2.6.1.52). Catalysed by phosphoserine aminotransferase: I533_10430.
Step 3: O-Phospho-L-serine => L-Serine. O-Phospho-L-serine + H2O <=> L-Serine + Orthophosphate (R00582, EC 3.1.3.3). Catalysed by phosphoserine phosphatase: I533_12610.

## Cysteine biosynthesis, serine => cysteine (module M00021, complete in this genome)
Step 1: L-Serine => O-Acetyl-L-serine. L-Serine + Acetyl-CoA <=> O-Acetyl-L-serine + CoA (R00586, EC 2.3.1.30). Catalysed by serine O-acetyltransferase: I533_00905, I533_07800, I533_13035.
Step 2: O-Acetyl-L-serine + Hydrogen sulfide => L-Cysteine. O-Acetyl-L-serine + Hydrogen sulfide <=> L-Cysteine + Acetate (R00897, EC 2.5.1.47). Catalysed by cysteine synthase: I533_05825, I533_05915, I533_10645.

## Phosphate acetyltransferase-acetate kinase pathway, acetyl-CoA => acetate (module M00579, complete in this genome)
Step 1: Acetyl-CoA <=> Acetyl phosphate. Acetyl-CoA + Orthophosphate <=> CoA + Acetyl phosphate (R00230, EC 2.3.1.8). Catalysed by phosphate acetyltransferase: I533_07100.
Step 2: Acetyl phosphate <=> Acetate. ATP + Acetate <=> ADP + Acetyl phosphate (R00315, EC 2.7.2.1). Catalysed by acetate kinase: I533_07095.

## Reductive pentose phosphate cycle (Calvin cycle) (module M00165, partly present)
Step 1: CO2 + D-Ribulose 1,5-bisphosphate => 3-Phospho-D-glycerate. Reaction R00024. No gene is listed for this step.
Step 2: 3-Phospho-D-glycerate <=> 3-Phospho-D-glyceroyl phosphate. Reaction R01512 (pgk), as in step 7 of module M00001.
Step 3: 3-Phospho-D-glyceroyl phosphate <=> D-Glyceraldehyde 3-phosphate. Reaction R01061 (I533_11440, I533_11475), as in step 6 of module M00001.
Step 4: D-Glyceraldehyde 3-phosphate <=> Glycerone phosphate. Reaction R01015 (I533_09100, I533_15315), as in step 5 of module M00001.
Step 5: D-Glyceraldehyde 3-phosphate + Glycerone phosphate <=> D-Fructose 1,6-bisphosphate. Reaction R01068 (I533_03915), as in step 4 of module M00001.
Step 6: D-Fructose 1,6-bisphosphate => D-Fructose 6-phosphate. D-Fructose 1,6-bisphosphate + H2O <=> D-Fructose 6-phosphate + Orthophosphate (R00762, EC 3.1.3.11). Catalysed by fructose-1,6-bisphosphatase I: I533_00970, I533_15320, I533_15325.
Step 7: D-Fructose 6-phosphate + D-Glyceraldehyde 3-phosphate <=> D-Erythrose 4-phosphate + D-Xylulose 5-phosphate. Reaction R01067 (I533_03900), as in step 8 of module M00004.
Step 8: D-Erythrose 4-phosphate + Glycerone phosphate => Sedoheptulose 1,7-bisphosphate. Sedoheptulose 1,7-bisphosphate <=> Glycerone phosphate + D-Erythrose 4-phosphate (R01829, EC 4.1.2.13). Catalysed by fructose-bisphosphate aldolase, class I: I533_03915.
Step 9: From the product of step 7: D-Erythrose 4-phosphate + D-Fructose 6-phosphate <=> Sedoheptulose 7-phosphate + D-Glyceraldehyde 3-phosphate. Reaction R08575 (I533_14510), as in step 7 of module M00004.
Step 10: From the product of step 8: Sedoheptulose 1,7-bisphosphate => Sedoheptulose 7-phosphate. Reaction R01845. No gene is listed for this step.
Step 11: Sedoheptulose 7-phosphate + D-Glyceraldehyde 3-phosphate <=> D-Ribose 5-phosphate + D-Xylulose 5-phosphate. Reaction R01641 (I533_03900), as in step 6 of module M00004.
Step 12: D-Ribose 5-phosphate <=> D-Ribulose 5-phosphate. Reaction R01056 (I533_14050), as in step 5 of module M00004.
Step 13: From the product of step 11: D-Xylulose 5-phosphate <=> D-Ribulose 5-phosphate. Reaction R01529 (I533_02190), as in step 4 of module M00004.
Step 14: D-Ribulose 5-phosphate => D-Ribulose 1,5-bisphosphate. ATP + D-Ribulose 5-phosphate <=> ADP + D-Ribulose 1,5-bisphosphate (R01523, EC 2.7.1.19). Catalysed by phosphoribulokinase: I533_18515.

## Photorespiration (module M00532, partly present)
Step 1: D-Ribulose 1,5-bisphosphate => 2-Phosphoglycolate + 3-Phospho-D-glycerate. Reaction R03140. No gene is listed for this step.
Step 2: 2-Phosphoglycolate => Glycolate. Reaction R01334. No gene is listed for this step.
Step 3: Glycolate + Oxygen => Glyoxylate + Hydrogen peroxide. Reaction R00475. No gene is listed for this step.
Step 4: Hydrogen peroxide => Oxygen. 2 Hydrogen peroxide <=> Oxygen + 2 H2O (R00009, EC 1.11.1.6). Catalysed by catalase: I533_02280, I533_11825.
Step 5: From the product of step 3: Glyoxylate + L-Glutamate => 2-Oxoglutarate + Glycine. Glycine + 2-Oxoglutarate <=> Glyoxylate + L-Glutamate (R00372, EC 2.6.1.44). Catalysed by alanine-glyoxylate transaminase / serine-glyoxylate transaminase / serine-pyruvate transaminase: I533_09900.
Alternative to step 5: Glyoxylate => Glycine. L-Alanine + Glyoxylate <=> Pyruvate + Glycine (R00369, EC 2.6.1.44). Catalysed by alanine-glyoxylate transaminase / serine-glyoxylate transaminase / serine-pyruvate transaminase: I533_09900.
Step 6: Glycine => L-Serine. 5,10-Methylenetetrahydrofolate + Glycine + H2O <=> Tetrahydrofolate + L-Serine (R00945, EC 2.1.2.1). Catalysed by glycine hydroxymethyltransferase: glyA (I533_12580).
Step 7: L-Serine + Glyoxylate <=> Hydroxypyruvate + Glycine (R00588, EC 2.6.1.45). Catalysed by alanine-glyoxylate transaminase / serine-glyoxylate transaminase / serine-pyruvate transaminase: I533_09900.
Step 8: Hydroxypyruvate => D-Glycerate. D-Glycerate + NAD+ <=> Hydroxypyruvate + NADH + H+ (R01388, EC 1.1.1.29). Catalysed by glycerate dehydrogenase: I533_18935.
Step 9: D-Glycerate => 3-Phospho-D-glycerate. ATP + D-Glycerate <=> ADP + 3-Phospho-D-glycerate (R01514, EC 2.7.1.31). Catalysed by D-glycerate 3-kinase: I533_10595.
Step 10: From the product of step 7: Glycine => Ammonia. Reaction R01221 (I533_13955, I533_14105, gcvT, I533_13960), as in step 4 of module M00621.

## C4-dicarboxylic acid cycle, phosphoenolpyruvate carboxykinase type (module M00170, partly present)
Step 1: Phosphoenolpyruvate => Oxaloacetate. Orthophosphate + Oxaloacetate <=> H2O + Phosphoenolpyruvate + CO2 (R00345, EC 4.1.1.31). Catalysed by phosphoenolpyruvate carboxylase: I533_16260.
Step 2: Oxaloacetate <=> L-Aspartate. Reaction R00355. No gene is listed for this step.
Step 3: L-Aspartate <=> Oxaloacetate. Reaction R00355. No gene is listed for this step.
Step 4: Oxaloacetate => Phosphoenolpyruvate. ATP + Oxaloacetate <=> ADP + Phosphoenolpyruvate + CO2 (R00341, EC 4.1.1.49). Catalysed by phosphoenolpyruvate carboxykinase (ATP): I533_18550.

## Further reactions
Acetyl-CoA => Malonyl-CoA. ATP + Acetyl-CoA + HCO3- <=> ADP + Orthophosphate + Malonyl-CoA (R00742, EC 6.4.1.2). Catalysed by acetyl-CoA carboxylase, biotin carboxylase subunit: I533_18415; acetyl-CoA carboxylase carboxyl transferase subunit alpha: I533_04635; acetyl-CoA carboxylase carboxyl transferase subunit beta: I533_11890; acetyl-CoA carboxylase biotin carboxyl carrier protein: I533_18410.
3-Hydroxypropionyl-CoA => Propenoyl-CoA. 3-Hydroxypropionyl-CoA <=> Propenoyl-CoA + H2O (R03045, EC 4.2.1.17). Catalysed by 3-hydroxyacyl-CoA dehydrogenase / enoyl-CoA hydratase / 3-hydroxybutyryl-CoA epimerase: fadJ (I533_06310); 3-hydroxyacyl-CoA dehydrogenase / enoyl-CoA hydratase / 3-hydroxybutyryl-CoA epimerase / enoyl-CoA isomerase: fadB (I533_02805).
Crotonoyl-CoA <=> (S)-3-Hydroxybutanoyl-CoA. (S)-3-Hydroxybutanoyl-CoA <=> Crotonoyl-CoA + H2O (R03026, EC 4.2.1.150, 4.2.1.17). Catalysed by short-chain-enoyl-CoA hydratase: I533_19175; 3-hydroxyacyl-CoA dehydrogenase / enoyl-CoA hydratase / 3-hydroxybutyryl-CoA epimerase: fadJ; 3-hydroxyacyl-CoA dehydrogenase / enoyl-CoA hydratase / 3-hydroxybutyryl-CoA epimerase / enoyl-CoA isomerase: fadB.
(S)-3-Hydroxybutanoyl-CoA <=> Acetoacetyl-CoA. (S)-3-Hydroxybutanoyl-CoA + NAD+ <=> Acetoacetyl-CoA + NADH + H+ (R01975, EC 1.1.1.35). Catalysed by 3-hydroxyacyl-CoA dehydrogenase / enoyl-CoA hydratase / 3-hydroxybutyryl-CoA epimerase: fadJ; 3-hydroxyacyl-CoA dehydrogenase / enoyl-CoA hydratase / 3-hydroxybutyryl-CoA epimerase / enoyl-CoA isomerase: fadB; 3-hydroxyacyl-CoA dehydrogenase: I533_08405.
Acetoacetyl-CoA <=> Acetyl-CoA. 2 Acetyl-CoA <=> CoA + Acetoacetyl-CoA (R00238, EC 2.3.1.16, 2.3.1.9). Catalysed by acetyl-CoA C-acetyltransferase: I533_08070, I533_08410.
Pyruvate => Phosphoenolpyruvate. ATP + Pyruvate + H2O <=> AMP + Phosphoenolpyruvate + Orthophosphate (R00199, EC 2.7.9.2). Catalysed by pyruvate, water dikinase: I533_08830.
(S)-Malate <=> Pyruvate. (S)-Malate + NAD+ <=> Pyruvate + CO2 + NADH + H+ (R00214, EC 1.1.1.38). Catalysed by malate dehydrogenase (oxaloacetate-decarboxylating): I533_02260.
Acetate => Acetyl-CoA. ATP + Acetate + CoA <=> AMP + Diphosphate + Acetyl-CoA (R00235, EC 6.2.1.1). Catalysed by acetyl-CoA synthetase: I533_16395.
10-Formyltetrahydrofolate => 5,10-Methenyltetrahydrofolate. 5,10-Methenyltetrahydrofolate + H2O <=> 10-Formyltetrahydrofolate + H+ (R01655, EC 3.5.4.9). Catalysed by methylenetetrahydrofolate dehydrogenase (NADP+) / methenyltetrahydrofolate cyclohydrolase: I533_12875.
5,10-Methenyltetrahydrofolate => 5,10-Methylenetetrahydrofolate. 5,10-Methylenetetrahydrofolate + NADP+ <=> 5,10-Methenyltetrahydrofolate + NADPH (R01220, EC 1.5.1.5). Catalysed by methylenetetrahydrofolate dehydrogenase (NADP+) / methenyltetrahydrofolate cyclohydrolase: I533_12875.
5,10-Methylenetetrahydrofolate => 5-Methyltetrahydrofolate. 5-Methyltetrahydrofolate + NAD+ <=> 5,10-Methylenetetrahydrofolate + NADH + H+ (R07168, EC 1.5.1.54). Catalysed by methylenetetrahydrofolate reductase (NADH): I533_17180.
3-Oxopropanoate => Acetyl-CoA. 3-Oxopropanoate + CoA + NAD+ <=> Acetyl-CoA + CO2 + NADH + H+ (R00705, EC 1.2.1.18, 1.2.1.27). Catalysed by malonate-semialdehyde dehydrogenase (acetylating) / methylmalonate-semialdehyde dehydrogenase: I533_15570, I533_16115.
3-Oxopropanoate => Acetyl-CoA. 3-Oxopropanoate + CoA + NADP+ <=> Acetyl-CoA + CO2 + NADPH + H+ (R00706, EC 1.2.1.18). Catalysed by malonate-semialdehyde dehydrogenase (acetylating) / methylmalonate-semialdehyde dehydrogenase: I533_15570, I533_16115.
2-Dehydro-3-deoxy-D-gluconate => 2-Dehydro-3-deoxy-6-phospho-D-gluconate. ATP + 2-Dehydro-3-deoxy-D-gluconate <=> ADP + 2-Dehydro-3-deoxy-6-phospho-D-gluconate (R01541, EC 2.7.1.45). Catalysed by 2-dehydro-3-deoxygluconokinase: I533_15665.
(S)-Malate <=> Pyruvate + CO2. (S)-Malate + NADP+ <=> Pyruvate + CO2 + NADPH + H+ (R00216, EC 1.1.1.40). Catalysed by malate dehydrogenase (oxaloacetate-decarboxylating)(NADP+): I533_17170.
D-Ribose 5-phosphate <=> 5-Phospho-alpha-D-ribose 1-diphosphate. ATP + D-Ribose 5-phosphate <=> AMP + 5-Phospho-alpha-D-ribose 1-diphosphate (R01049, EC 2.7.6.1). Catalysed by ribose-phosphate pyrophosphokinase: I533_07250.
Pyruvate => Acetyl-CoA. Pyruvate + CoA + NAD+ <=> Acetyl-CoA + CO2 + NADH + H+ (R00209, EC 1.2.1.104). Catalysed by pyruvate dehydrogenase E1 component: aceE (I533_14115); dihydrolipoyl dehydrogenase: I533_14105; pyruvate dehydrogenase E2 component (dihydrolipoyllysine-residue acetyltransferase): I533_14110.
Crotonoyl-CoA => Butanoyl-CoA. Butanoyl-CoA + NAD+ <=> Crotonoyl-CoA + NADH + H+ (R01171, EC 1.3.1.44). Catalysed by enoyl-[acyl-carrier protein] reductase / trans-2-enoyl-CoA reductase (NAD+): I533_16250.
2-Oxoglutarate => Succinyl-CoA. 2-Oxoglutarate + CoA + NAD+ <=> Succinyl-CoA + CO2 + NADH + H+ (R08549, EC 1.2.1.105). Catalysed by 2-oxoglutarate dehydrogenase E1 component: sucA; dihydrolipoyl dehydrogenase: I533_14105; 2-oxoglutarate dehydrogenase E2 component (dihydrolipoamide succinyltransferase): I533_09470.
alpha-D-Glucose 6-phosphate <=> beta-D-Fructose 6-phosphate (R02740, EC 5.3.1.9). Catalysed by glucose-6-phosphate isomerase: pgi.
L-Serine => Ammonia + Pyruvate. L-Serine <=> Pyruvate + Ammonia (R00220, EC 4.3.1.17, 4.3.1.19). Catalysed by L-serine dehydratase: I533_09830; threonine dehydratase: I533_16050, I533_18865.
D-Gluconic acid => 6-Phospho-D-gluconate. ATP + D-Gluconic acid <=> ADP + 6-Phospho-D-gluconate (R01737, EC 2.7.1.12). Catalysed by gluconokinase: I533_16185.
Formaldehyde => Formate. S-Formylglutathione + H2O <=> Formate + Glutathione (R00527, EC 3.1.2.12). Catalysed by S-formylglutathione hydrolase: I533_15895.
Formaldehyde => Formate. S-(Hydroxymethyl)glutathione + NAD+ <=> S-Formylglutathione + NADH + H+ (R06983, EC 1.1.1.284). Catalysed by S-(hydroxymethyl)glutathione dehydrogenase / alcohol dehydrogenase: I533_14555.

## Modules complete in this genome
Serine biosynthesis, glycerate-3P => serine (M00020)
Cysteine biosynthesis, serine => cysteine (M00021)
Citrate cycle, first carbon oxidation, oxaloacetate => 2-oxoglutarate (M00010)
Citrate cycle, second carbon oxidation, 2-oxoglutarate => oxaloacetate (M00011)
Glyoxylate cycle (M00012)
Glycolysis, core module involving three-carbon compounds (M00002)
Pentose phosphate pathway (Pentose phosphate cycle) (M00004)
PRPP biosynthesis, ribose-5P => PRPP (M00005)
Pentose phosphate pathway, oxidative phase, glucose-6P => ribulose-5P (M00006)
Glycolysis (Embden-Meyerhof pathway), glucose => pyruvate (M00001)
Pentose phosphate pathway, non-oxidative phase, fructose-6P => ribose-5P (M00007)
Entner-Doudoroff pathway, glucose-6P => glyceraldehyde-3P + pyruvate (M00008)
Citrate cycle (TCA cycle, Krebs cycle) (M00009)
Glycine cleavage system (M00621)
Phosphate acetyltransferase-acetate kinase pathway, acetyl-CoA => acetate (M00579)
CAM (Crassulacean acid metabolism), dark (M00168)
Pyruvate oxidation, pyruvate => acetyl-CoA (M00307)
Methylcitrate cycle (M00982)
